Organism: Rattus norvegicus
Category: Metabolite Pathway / Metabolic
Propagated by homology from SMP0019613

## Description
A triglyceride (TG, triacylglycerol, TAG, or triacylglyceride) is an ester derived from glycerol and three fatty acids. Triglycerides are the main constituents of body fat in humans and other animals, as well as vegetable fat. They are also present in the blood to enable the bidirectional transference of adipose fat and blood glucose from the liver, and are a major component of human skin oils. (Wikipedia) De novo biosynthesis of triglycerides is also known as the phosphatidic acid pathway, and it is mainly associated with the liver and adipose tissue. All membrane-localized enzymes are coloured dark green in the image. First, dihydroxyacetone phosphate (or glycerone phosphate) from glycolysis is used by the cytosolic enzyme glycerol-3-phosphate dehydrogenase [NAD(+)] to synthesize sn-glycerol 3-phosphate. Second, the mitochondrial outer membrane enzyme glycerol-3-phosphate acyltransferase esterifies an acyl-group to the sn-1 position of sn-glycerol 3-phosphate to form 1-acyl-sn-glycerol 3-phosphate (lysophosphatidic acid or LPA). The next three steps are localized to the endoplasmic reticulum membrane. The enzyme 1-acyl-sn-glycerol-3-phosphate acyltransferase converts LPA into phosphatidic acid (1,2-diacyl-sn-glycerol 3-phosphate) by esterifying an acyl-group to the sn-2 position of the glycerol backbone. Next, magnesium-dependent phosphatidate phosphatase catalyzes the conversion of phosphatidic acid into diacylglycerol. Last, the enzyme diacylglycerol O-acyltransferase synthesizes triacylglycerol from diacylglycerol and a fatty acyl-CoA.

## Proteins
Glycerol-3-phosphate dehydrogenase [NAD(+)], cytoplasmic (Gpd1, Q5I0F4)

## Metabolites
Coenzyme A; DG(22:0/24:0/0:0); Dihydroxyacetone phosphate; Docosanoyl-CoA; Glycerol 3-phosphate; Hydrogen Ion; LysoPA(22:0/0:0); NAD; NADH; PA(22:0/24:0); Palmitoleyl-CoA; Phosphate; Tetracosanoyl-CoA  ; TG(22:0/24:0/16:1(9Z)); Water

## Reactions among these elements
1. Dihydroxyacetone phosphate + NADH => Glycerol 3-phosphate + NAD; catalyst: Glycerol-3-phosphate dehydrogenase [NAD(+)], cytoplasmic
2. Docosanoyl-CoA + Glycerol 3-phosphate => Coenzyme A + LysoPA(22:0/0:0); catalyst: Glycerol-3-phosphate acyltransferase (Gpat2)
3. LysoPA(22:0/0:0) + Tetracosanoyl-CoA   => Coenzyme A + PA(22:0/24:0); catalyst: 1-Acyl-sn-glycerol-3-phosphate acyltransferase
4. PA(22:0/24:0) + Water => DG(22:0/24:0/0:0) + Phosphate; catalyst: Phosphatidate phosphatase
5. DG(22:0/24:0/0:0) + Palmitoleyl-CoA => TG(22:0/24:0/16:1(9Z)) + Coenzyme A; catalyst: Diacylglycerol O-acyltransferase

## References
PMID 15057822, PMID 22673903

Pathway: De Novo Triacylglycerol Biosynthesis TG(22:0/24:0/16:1(9Z)) (SMP0169466)